One subsystem of Alcanivorax-pacificus (paromita98/RECONSTRUCTION-OF-GENOME-SCALE-METABOLIC-MODEL), a genome-scale metabolic model of Isoalcanivorax pacificus: 6 reactions and 1 gene.

reaction | equation | compartment | EC | gene rule | PMID
Nicotinate-nucleotide:dimethylbenzimidazole phospho-D-ribosyltransferase | Nicotinate ribonucleotide + Dimethylbenzimidazole <=> H+ + Niacin + alpha-Ribazole 5'-phosphate | cytosol | 2.4.2.21 | NZ_CP004387_1_3763960_3764943 | -
alpha-ribazole 5-phosphate phosphatase | H2O + alpha-Ribazole 5'-phosphate => Phosphate + alpha-Ribazole | cytosol | 3.1.3.73 | - | -
Adenosylcobalamin 5'-phosphate synthase | alpha-Ribazole + Adenosylcobinamide-GDP <=> H+ + GMP + Calomide | cytosol | 2.7.8.26 | - | -
Nicotinate-nucleotide 5-hydroxybenzimidazole phosphoribosyltransferase | Nicotinate ribonucleotide + 5-hydroxybenzimidazole => H+ + Niacin + N1-(5-Phospho-alpha-D-ribosyl)-5-hydroxybenzimidazole | cytosol | 2.4.2.21 | NZ_CP004387_1_3763960_3764943 | -
adenosylcobinamide-GDP ribazoletransferase | Adenosylcobinamide-GDP + N1-(5-Phospho-alpha-D-ribosyl)-5-hydroxybenzimidazole => H+ + GMP + Coalpha-[alpha-(5-hydroxybenzimidazolyl)]-Cobeta-adenosylcobamide 5'-phosphate | cytosol | 2.7.8.26 | - | -
adenosylcobalamin/?-ribazole phosphatase | H2O + Coalpha-[alpha-(5-hydroxybenzimidazolyl)]-Cobeta-adenosylcobamide 5'-phosphate => Phosphate + Coalpha-[alpha-(5-hydroxybenzimidazolyl)]-Cobeta-adenosylcobamide | cytosol | 3.1.3.73 | - | -

Subsystem: adeninyl adenosylcobamide biosynthesis from adenosylcobinamide-GDP